Vitamin B2 metabolism in Acinetobacter baumannii AB 908 12
Subsystem of AGORA2 Acinetobacter baumannii AB 908 12, a genome-scale metabolic model of Acinetobacter baumannii AB 908 12, version 2.01. It holds 13 reactions and 12 genes.

reaction | equation | compartment | EC | gene rule | PMID
DB4PS: 3,4-Dihydroxy-2-butanone-4-phosphate synthase | D-ribulose 5-phosphate(2-) → 3,4-dihydroxy-2-butanone 4-phosphate + Formate + H+ | cytosol | 4.1.99.12 | 1221266.3."227_6.peg or 1221266.3.3383_6".peg | -
RBFSa: riboflavin synthase | 4-(1-D-Ribitylamino)-5-aminouracil + 3,4-dihydroxy-2-butanone 4-phosphate → 6,7-Dimethyl-8-(1-D-ribityl)lumazine + 2 H2O + phosphate | cytosol | 2.5.1.9 | 1221266.3.226_8.peg | -
RBFSb: riboflavin synthase | 2 6,7-Dimethyl-8-(1-D-ribityl)lumazine → 4-(1-D-Ribitylamino)-5-aminouracil + Riboflavin | cytosol | 2.5.1.9 | 1221266.3.3496_10.peg | -
RBFK: Riboflavin Kinase | ATP + Riboflavin → ADP + FMN + H+ | cytosol | 2.7.1.26 | 1221266.3.1998_17_19.peg | -
FMNAT: FMN Adenylyltransferase | ATP + FMN + H+ → FAD + Diphosphate | cytosol | 2.7.7.2 | 1221266.3.1998_17_19.peg | -
FMNRx: FMN reductase | FMN + H+ + NADH → Reduced FMN + NAD+ | cytosol | 1.5.1.29 | B762_RS0103995 | -
DHPPDA2: diaminohydroxyphosphoribosylaminopryrimidine deaminase (25drapp) | 2,5-Diamino-6-(ribosylamino)-4-(3H)-pyrimidinone 5-phosphate + H2O + H+ → 5-Amino-6-(5-phosphoribosylamino)uracil + Ammonium | cytosol | 3.5.4.26 | 1221266.3.3498_2_5.peg | -
APRAUR: 5-amino-6-(5-phosphoribosylamino)uracil reductase | 5-Amino-6-(5-phosphoribosylamino)uracil + H+ + NADPH → 5-Amino-6-(5-phosphoribitylamino)uracil + NADP+ | cytosol | 1.1.1.193 | 1221266.3.3498_2_5.peg | -
PMDPHT: pyrimidine phosphatase | 5-Amino-6-(5-phosphoribitylamino)uracil + H2O → 4-(1-D-Ribitylamino)-5-aminouracil + phosphate | cytosol | 3.1.3.- | - | -
GTPCII: GTP cyclohydrolase II | GTP + 3 H2O → 2,5-Diamino-6-hydroxy-4-(5-phosphoribosylamino)-pyrimidine + Formate + 2 H+ + Diphosphate | cytosol | 3.5.4.25 | 1221266.3."227_6.peg or 1221266.3.3094".peg | -
DHPPDA: diaminohydroxyphosphoribosylaminopyrimidine deaminase | 2,5-Diamino-6-hydroxy-4-(5-phosphoribosylamino)-pyrimidine + H2O + H+ → 5-Amino-6-(5-phosphoribosylamino)uracil + Ammonium | cytosol | 3.5.4.26 | B762_RS0118045 and B762_RS0118045 | -
GTPDPK: GTP diphosphokinase | ATP + GTP → AMP + Guanosine 3-diphosphate 5-triphosphate + H+ | cytosol | 2.7.6.5 | B762_RS0108785 or B762_RS0106555 | -
NTD5_a: 5-Nucleotidase (dTMP) | H2O + NMN → phosphate + N-Ribosylnicotinamide | cytosol | 3.1.3.35, 3.1.3.5, 3.1.3.89 | B762_RS0110715 | -

Genes: 1221266.3.3498_2_5.peg, 1221266.3."227_6.peg, 1221266.3.3383_6".peg, B762_RS0118045, 1221266.3.1998_17_19.peg, B762_RS0103995, 1221266.3.3094".peg, B762_RS0108785, B762_RS0106555, B762_RS0110715, 1221266.3.226_8.peg, 1221266.3.3496_10.peg